# Methane metabolism - Bacillus amyloliquefaciens CC178
KEGG pathway bamc00680
Organism: Bacillus amyloliquefaciens CC178 (Prokaryotes > Bacteria > Bacilli > Bacillus)
Derived from the reference map by orthology, which does not show that the pathway is active here.
Only part of this genome's gene assignments is listed here.
Class: Metabolism > Energy metabolism

[Formaldehyde assimilation, ribulose monophosphate pathway (module M00345, complete in this genome)]
1) D-Ribulose 5-phosphate + Formaldehyde <=> D-arabino-Hex-3-ulose 6-phosphate (R05338, EC 4.1.2.43). Catalysed by 3-hexulose-6-phosphate synthase: U471_03230.
2) D-arabino-Hex-3-ulose 6-phosphate <=> D-Fructose 6-phosphate (R05339, EC 5.3.1.27). Catalysed by 6-phospho-3-hexuloisomerase: U471_03220.
3) D-Fructose 6-phosphate => D-Fructose 1,6-bisphosphate. ATP + D-Fructose 6-phosphate <=> ADP + D-Fructose 1,6-bisphosphate (R00756, EC 2.7.1.11). Catalysed by 6-phosphofructokinase 1: U471_27280.
4) D-Fructose 1,6-bisphosphate <=> D-Glyceraldehyde 3-phosphate. D-Fructose 1,6-bisphosphate <=> Glycerone phosphate + D-Glyceraldehyde 3-phosphate (R01068, EC 4.1.2.13). Catalysed by fructose-bisphosphate aldolase, class II: U471_35730.

[Serine biosynthesis, glycerate-3P => serine (module M00020, complete in this genome)]
1) 3-Phospho-D-glycerate => 3-Phosphonooxypyruvate. 3-Phospho-D-glycerate + NAD+ <=> 3-Phosphonooxypyruvate + NADH + H+ (R01513, EC 1.1.1.95). Catalysed by D-3-phosphoglycerate dehydrogenase / 2-oxoglutarate reductase: U471_21920.
2) 3-Phosphonooxypyruvate => O-Phospho-L-serine. O-Phospho-L-serine + 2-Oxoglutarate <=> 3-Phosphonooxypyruvate + L-Glutamate (R04173, EC 2.6.1.52). Catalysed by phosphoserine aminotransferase: U471_10180.
3) O-Phospho-L-serine => L-Serine. O-Phospho-L-serine + H2O <=> L-Serine + Orthophosphate (R00582, EC 3.1.3.3). Catalysed by phosphoserine phosphatase: U471_26990.

[Further reactions]
  Glycine => L-Serine. 5,10-Methylenetetrahydrofolate + Glycine + H2O <=> Tetrahydrofolate + L-Serine (R00945, EC 2.1.2.1). Catalysed by glycine hydroxymethyltransferase: U471_35500.
  2-Phospho-D-glycerate <=> Phosphoenolpyruvate. 2-Phospho-D-glycerate <=> Phosphoenolpyruvate + H2O (R00658, EC 4.2.1.11). Catalysed by enolase 1/2/3: U471_32430.
  Oxaloacetate => (S)-Malate. (S)-Malate + NAD+ <=> Oxaloacetate + NADH + H+ (R00342, EC 1.1.1.37). Catalysed by malate dehydrogenase: U471_27200.
  Acetate <=> Acetyl phosphate. ATP + Acetate <=> ADP + Acetyl phosphate (R00315, EC 2.7.2.1). Catalysed by acetate kinase: U471_27460.
  Acetyl phosphate <=> Acetyl-CoA. Acetyl-CoA + Orthophosphate <=> CoA + Acetyl phosphate (R00230, EC 2.3.1.8). Catalysed by phosphate acetyltransferase: U471_36300.
  Acetate <=> Acetyl-CoA. ATP + Acetate + CoA <=> AMP + Diphosphate + Acetyl-CoA (R00235, EC 6.2.1.1). Catalysed by acetyl-CoA synthetase: U471_27920.
  (2R)-3-Sulfolactate => 3-Sulfopyruvate. (2R)-3-Sulfolactate + NAD+ <=> 3-Sulfopyruvate + NADH + H+ (R07136, EC 1.1.1.37). Catalysed by malate dehydrogenase: U471_27200.
  D-Fructose 1,6-bisphosphate => D-Fructose 6-phosphate. D-Fructose 1,6-bisphosphate + H2O <=> D-Fructose 6-phosphate + Orthophosphate (R00762, EC 3.1.3.11). Catalysed by fructose-1,6-bisphosphatase II: U471_35700; fructose-1,6-bisphosphatase III: U471_38600.
  L-Serine => 5,10-Methylenetetrahydromethanopterin. L-Serine + 5,6,7,8-Tetrahydromethanopterin <=> 5,10-Methylenetetrahydromethanopterin + Glycine + H2O (R09099, EC 2.1.2.1). Catalysed by glycine hydroxymethyltransferase: U471_35500.
  2-Phospho-D-glycerate <=> 3-Phospho-D-glycerate (R01518, EC 5.4.2.12). Catalysed by 2,3-bisphosphoglycerate-independent phosphoglycerate mutase: U471_32440.
  Formate => CO2. Formate + NAD+ <=> H+ + CO2 + NADH (R00519, EC 1.17.1.9). Catalysed by formate dehydrogenase major subunit: U471_25240.

[Modules complete in this genome]
  Serine biosynthesis, glycerate-3P => serine (M00020)
  Formaldehyde assimilation, ribulose monophosphate pathway (M00345)
